One subsystem of Staphylococcus_intermedius_ATCC_27335 (opencobra/cobratoolbox), a genome-scale metabolic model of Staphylococcus intermedius: 7 reactions and 4 genes.

- H2O + IMP => phosphate + Inosine in the cytosol. 5'-nucleotidase (IMP) (EC 3.1.3.5, 3.1.3.99), no gene assigned.
- phosphate + Inosine <=> Hypoxanthine + alpha-D-Ribose 1-phosphate in the cytosol. purine-nucleoside phosphorylase (Inosine) (EC 2.4.2.1, 2.4.2.15), encoded by g.31991.CDS.518 or g.31991.CDS.479.
- phosphate + Deoxyinosine <=> 2-Deoxy-D-ribose 1-phosphate + Hypoxanthine in the cytosol. purine-nucleoside phosphorylase (Deoxyinosine) (EC 2.4.2.1, 2.4.2.4), encoded by g.31991.CDS.479 or g.31991.CDS.518.
- phosphate + 2-deoxyadenosine <=> Adenine + 2-Deoxy-D-ribose 1-phosphate in the cytosol. purine-nucleoside phosphorylase (Deoxyadenosine) (EC 2.4.2.1), encoded by g.31991.CDS.518 or g.31991.CDS.479.
- phosphate + Deoxyguanosine <=> 2-Deoxy-D-ribose 1-phosphate + Guanine in the cytosol. purine-nucleoside phosphorylase (Deoxyguanosine) (EC 2.4.2.1, 2.4.2.4), encoded by g.31991.CDS.518 or g.31991.CDS.479.
- phosphate + Guanosine <=> Guanine + alpha-D-Ribose 1-phosphate in the cytosol. purine-nucleoside phosphorylase (Guanosine) (EC 2.4.2.1, 2.4.2.15), encoded by g.31991.CDS.479 or g.31991.CDS.518.
- 5-Phospho-alpha-D-ribose 1-diphosphate + Xanthine => Diphosphate + Xanthosine 5'-phosphate in the cytosol. xanthine phosphoribosyltransferase (EC 2.4.2.22, 2.4.2.8), encoded by g.31991.CDS.1653 or g.31991.CDS.1316.

Subsystem: Purine catabolism